Aminosugar metabolism in Lactobacillus plantarum subsp plantarum ATCC 14917
Subsystem of AGORA2 Lactobacillus plantarum subsp plantarum ATCC 14917, a genome-scale metabolic model of Lactobacillus plantarum subsp plantarum ATCC 14917, version 2.01. It holds 12 reactions and 17 genes.
Reactions are grouped by the subsystem they have in other AGORA2 strains.

- N-Acetyl-D-glucosamine 1-phosphate + H+ + UTP -> Diphosphate + UDP-N-acetyl-alpha-D-glucosamine(2-) in the cytoplasm. UDP-N-Acetylglucosamine Diphosphorylase (EC 2.7.7.23), encoded by 525338.3.351_5_4.peg.
- UDP-N-acetyl-alpha-D-glucosamine(2-) <-> UDP-N-acetyl-D-mannosamine in the cytoplasm. UDP-N-acetylglucosamine 2-epimerase (EC 5.1.3.14), encoded by 525338.3.peg.1087.
- UDP-N-acetyl-D-mannosamine + Undecaprenyl diphospho N-acetyl-glucosamine <-> N-Acetyl-beta-D-mannosaminyl-1,4-N-acetyl-D- glucosaminyldiphosphoundecaprenol + H+ + UDP in the cytoplasm. beta-1,4-N-acetylmannosaminyltransferase (EC 2.4.1.187), encoded by 525338.3.peg.1153.
- H2O + UDP-N-acetyl-alpha-D-glucosamine(2-) <-> N-acetyl-D-mannosamine + H+ + UDP in the cytoplasm. UDP-N-acetyl-D-glucosamine 2-epimerase (Hydrolysis) (EC 3.2.1.183, 5.1.3.14, 5.1.3.7), encoded by 525338.3.peg.1087.
- N-acetyl-D-mannosamine + ATP -> N-acetyl-D-mannosamine 6-phosphate(2-) + ADP + H+ in the cytoplasm. N-Acetyl-D-Mannosamine Kinase (EC 2.7.1.60), encoded by 525338.3.peg.2855 or 525338.3.peg.324 or 525338.3.peg.646.
- N-acetyl-D-mannosamine 6-phosphate(2-) <-> N-acetyl-D-glucosamine 6-phosphate(2-) in the cytoplasm. N-acetylmannosamine 6-phosphate epimerase (EC 5.1.3.9), encoded by 525338.3.peg.595.
- N-acetyl-D-glucosamine 6-phosphate(2-) + H2O -> Acetate + D-Glucosamine 6-phosphate in the cytoplasm. N-Acetylglucosamine-6-Phosphate Deacetylase (EC 3.5.1.25), encoded by 525338.3.peg.1151.
- D-Glucosamine 6-phosphate + H2O -> D-Fructose 6-phosphate + Ammonium in the cytoplasm. Glucosamine-6-Phosphate Deaminase (EC 3.5.99.6), encoded by 525338.3.peg.160.
- D-Fructose 6-phosphate + L-glutamine -> D-Glucosamine 6-phosphate + L-glutamate in the cytoplasm. Glutamine-Fructose-6-Phosphate Transaminase (EC 2.6.1.16), encoded by 525338.3.1397.peg or 525338.3.418.peg.
- UDP-N-acetyl-alpha-D-glucosamine(2-) <-> UDP-N-acetyl-D-galactosamine(2-) in the cytoplasm. UDP-N-Acetylglucosamine 4-Epimerase (EC 5.1.3.7), encoded by 525338.3.peg.1292 or 525338.3.peg.522.
- Phosphoenolpyruvate + UDP-N-acetyl-alpha-D-glucosamine(2-) <-> phosphate + UDP-N-acetyl-3-O-(1-carboxyvinyl)-D-glucosamine in the cytoplasm. UDP-N-acetylglucosamine 1-carboxyvinyltransferase (EC 2.5.1.7), encoded by 525338.3.peg.1757 or 525338.3.peg.368.
- UDP-D-galactose(2-) -> UDP-D-galacto-1,4-furanose in the cytoplasm. UDPgalactopyranose mutase (EC 5.4.99.9), encoded by 525338.3.peg.1090 or 525338.3.peg.1135.